Toluene degradation - Cronobacter sakazakii ATCC BAA-894
KEGG pathway esa00623
Organism: Cronobacter sakazakii ATCC BAA-894 (Prokaryotes > Bacteria > Enterobacteria > Cronobacter)
Derived from the reference map by orthology, which does not show that the pathway is active here.
Class: Metabolism > Xenobiotics biodegradation and metabolism

Reactions
  3-Chloro-2-methyldienelactone => 3-Chloro-2-methylmaleylacetate. 3-Chloro-2-methyldienelactone + H2O <=> 3-Chloro-2-methylmaleylacetate (R09220, EC 3.1.1.45). Catalysed by carboxymethylenebutenolidase: ESA_03730.
  2-Chloro-5-methyl-cis-dienelactone => 2-Chloro-5-methylmaleylacetate. 2-Chloro-5-methyl-cis-dienelactone + H2O <=> 2-Chloro-5-methylmaleylacetate (R09222, EC 3.1.1.45). Catalysed by carboxymethylenebutenolidase: ESA_03730.
